Vitamin B12 metabolism in Streptococcus mutans ATCC 25175
Subsystem of AGORA2 Streptococcus mutans ATCC 25175, a genome-scale metabolic model of Streptococcus mutans ATCC 25175, version 2.01. It holds 11 reactions and 1 gene.

reaction | equation | compartment | EC | gene rule | PMID
Cobinamide adenyltransferase | ATP + Cobinamide + H+ <=> Adenosyl cobinamide + triphosphate(5-) | cytosol | 2.5.1.17 | - | -
Adenosyl cobinamide kinase | Adenosyl cobinamide + ATP => Adenosyl cobinamide phosphate + ADP + H+ | cytosol | 2.7.1.156 | - | -
Adenosyl cobinamide phosphate guanyltransferase | Adenosyl cobinamide phosphate + GTP + H+ => Adenosine-GDP-cobinamide + Diphosphate | cytosol | 2.7.1.156 | - | -
Adenosylcobalamin 5-phosphate synthase | Adenosine-GDP-cobinamide + N1-(alpha-D-ribosyl)-5,6-dimethylbenzimidazole => Adenosylcobalamin + GMP + H+ | cytosol | 3.1.3.73 | - | -
precorrin-8X methylmutase | cobalt-precorrin 8 <=> Cobyrinate | cytosol | 5.4.1.2 | g.31498.CDS.372 | -
precorrin-8X methylmutase | H+ + Precorrin 8 => Hydrogenobyrinate | cytosol | 5.4.1.2 | g.31498.CDS.372 | -
protoporphyrinogen oxidase (anaerobic) | 3 Fumarate + Protoporphyrinogen IX => Protoporphyrin + 3 Succinate | cytosol | 1.3.3.4 | - | -
alpha-ribazole 5-phosphate phosphatase | N1-(5-Phospho-alpha-D-ribosyl)-5,6-dimethylbenzimidazole + H2O => phosphate + N1-(alpha-D-ribosyl)-5,6-dimethylbenzimidazole | cytosol | 3.1.3.- | - | -
uroporphyrinogen methyltransferase | 2 S-Adenosyl-L-methionine + Uroporphyrinogen III => 2 S-Adenosyl-L-homocysteine + dihydrosirohydrochlorin + H+ | cytosol | 2.1.1.107 | - | -
sirohydrochlorin dehydrogenase (NAD) | dihydrosirohydrochlorin + NAD+ => H+ + NADH + sirohydrochlorin | cytosol | 1.3.1.76, 2.1.1.107 | - | -
sirohydrochlorin ferrochelatase | Fe2+ + sirohydrochlorin => 3 H+ + Siroheme | cytosol | 2.1.1.107, 1.3.1.76, 4.99.1.4 | - | -